Inositol phosphate metabolism in Escherichia coli KTE141
Subsystem of AGORA2 Escherichia coli KTE141, a genome-scale metabolic model of Escherichia coli KTE141, version 2.01. It holds 11 reactions and 10 genes.

1. 1-Phosphatidyl-1D-Myo-Inositol-3, 4-Bisphosphate 4-Phosphohydrolase, EC 3.1.3.66
   H2O + 1-phosphatidyl-1D-myo-inositol 3,4-bisphosphate(5-) => 1-phosphatidyl-1D-myo-inositol 3-phosphate(3-) + phosphate  (cytosol)
   Genes: A1YS_RS21585
   Rhea 17196; KEGG R07299

2. Inositol-1, 4, 5-Trisphosphate 3-Kinase
   ATP + 1D-myo-inositol 1,4,5-trisphosphate(6-) => ADP + H+ + 1D-myo-inositol 1,3,4,5-tetrakisphosphate(8-)  (cytosol)
   Genes: WP_000570571.1 or A1YS_RS16565
   MetaNetX MNXR101564

3. Inositol-1, 3, 4, 5-Trisphosphate 5-Phosphatase
   H2O + 1D-myo-inositol 1,3,4,5-tetrakisphosphate(8-) => 1D-myo-inositol 1,3,4-trisphosphate(6-) + phosphate  (cytosol)
   Genes: WP_000589433.1
   MetaNetX MNXR100889

4. Inositol-1, 4, 5-Trisphosphate 5-Phosphatase
   H2O + 1D-myo-inositol 1,4,5-trisphosphate(6-) => (1R,2R,3R,4R,5R,6S)-2,3,5,6-tetrahydroxy-4-(phosphonatooxy)cyclohexyl phosphate + phosphate  (cytosol)
   Genes: WP_000589433.1
   MetaNetX MNXR101565

5. Myo-Inositol 1-Phosphatase, EC 3.1.3.25
   H2O + 1D-myo-inositol 1-phosphate(2-) => myo-inositol + phosphate  (cytosol)
   Genes: A1YS_RS08055
   Rhea 27673; KEGG R01185; MetaNetX MNXR101570

6. Inositol-3, 4-Bisphosphate 4-Phosphatase, EC 3.1.3.66
   H2O + 1D-myo-Inositol 3,4-bisphosphate => 1D-myo-inositol 3-phosphate(2-) + phosphate  (cytosol)
   Genes: A1YS_RS21585
   MetaNetX MNXR100776

7. Myo-Inositol 3-Phosphatase, EC 3.1.3.25
   H2O + 1D-myo-inositol 3-phosphate(2-) => myo-inositol + phosphate  (cytosol)
   Genes: A1YS_RS08055
   Rhea 30742; KEGG R01187; MetaNetX MNXR101574

8. Myo-Inositol 4-Phosphatase, EC 3.1.3.25
   H2O + 1D-myo-inositol 4-phosphate(2-) => myo-inositol + phosphate  (cytosol)
   Genes: A1YS_RS08055
   Rhea 30738; KEGG R01186; MetaNetX MNXR101579

9. myo-Inositol-hexakisphosphate 6-phosphohydrolase
   H2O + myo-inositol hexakisphosphate(12-) <=> myo-inositol 1,3,4,5,6-pentakisphosphate(10-) + phosphate  (cytosol)
   Genes: WP_001132964.1 or A1YS_RS20880

10. Phosphatidylinositol-3,4,5-trisphosphate 3-phosphohydrolase
   H2O + 1-phosphatidyl-1D-myo-inositol 3,4,5-trisphosphate(7-) <=> phosphatidylinositol 4,5-bisphosphate + phosphate  (cytosol)
   Genes: WP_000491481.1

11. ATP:1-phosphatidyl-1D-myo-inositol-4-phosphate 5-phosphotransferase
   ATP + 1-phosphatidyl-1D-myo-inositol 4-phosphate(3-) <=> ADP + H+ + phosphatidylinositol 4,5-bisphosphate  (cytosol)
   Genes: WP_000818618.1 or WP_000193393.1

Genes: A1YS_RS21585, WP_000589433.1, WP_000570571.1, A1YS_RS16565, A1YS_RS08055, WP_001132964.1, A1YS_RS20880, WP_000491481.1, WP_000818618.1, WP_000193393.1